One subsystem of DF (cumbof/muODE), a genome-scale metabolic model of an organism or community that the file does not name: 10 reactions and 2 genes.

- 7 Isopentenyldiphosphate + trans,trans,cis-Geranylgeranyl diphosphate → 7 PPi + 7 H+ + Bactoprenyl diphosphate in the cytosol. (2E,6E)-farnesyl-diphosphate:isopentenyl-diphosphate cistransferase (adding 8 isopentenyl units) (EC 2.5.1.31), encoded by CP102279_1_1783.
- H2O + Bactoprenyl diphosphate → Phosphate + 2 H+ + Undecaprenylphosphate in the cytosol. Undecaprenyl-diphosphate phosphohydrolase (EC 3.6.1.27), encoded by CP102279_1_373.
- 8 Isopentenyldiphosphate + Farnesyldiphosphate → 8 PPi + 8 H+ + Bactoprenyl diphosphate in the cytosol. Undecaprenyl diphosphate synthase (EC 2.5.1.31), encoded by CP102279_1_1783. KEGG R06447; MetaNetX MNXR110252.
- H+ + Isopentenyldiphosphate + trans,trans,cis-Geranylgeranyl diphosphate → PPi + ditrans,dicis-Pentaprenyl diphosphate in the cytosol. trans,trans,cis-geranylgeranyl-diphosphate:isopentenyl-diphosphate (EC 2.5.1.31), encoded by CP102279_1_1783.
- Isopentenyldiphosphate + ditrans,dicis-Pentaprenyl diphosphate → PPi + H+ + ditrans,tricis-Hexaprenyl diphosphate in the cytosol. ditrans,dicis-pentaprenyl-diphosphate:isopentenyl-diphosphate (EC 2.5.1.31), encoded by CP102279_1_1783.
- Isopentenyldiphosphate + ditrans,tricis-Hexaprenyl diphosphate → PPi + H+ + ditrans,tetracis-Heptaprenyl diphosphate in the cytosol. ditrans,tricis-hexaprenyl-diphosphate:isopentenyl-diphosphate (EC 2.5.1.31), encoded by CP102279_1_1783.
- Isopentenyldiphosphate + ditrans,tetracis-Heptaprenyl diphosphate → PPi + H+ + ditrans,pentacis-Octaprenyl diphosphate in the cytosol. ditrans,tetracis-heptaprenyl-diphosphate:isopentenyl-diphosphate (EC 2.5.1.31), encoded by CP102279_1_1783.
- Isopentenyldiphosphate + ditrans,pentacis-Octaprenyl diphosphate → PPi + H+ + ditrans,hexacis-Nonaprenyl diphosphate in the cytosol. ditrans,pentacis-octaprenyl-diphosphate:isopentenyl-diphosphate (EC 2.5.1.31), encoded by CP102279_1_1783.
- Isopentenyldiphosphate + ditrans,hexacis-Nonaprenyl diphosphate → PPi + 3 H+ + all trans Decaprenyl diphosphate in the cytosol. ditrans,hexacis-nonaprenyl-diphosphate:isopentenyl-diphosphate (EC 2.5.1.31), encoded by CP102279_1_1783.
- Isopentenyldiphosphate + all trans Decaprenyl diphosphate → PPi + H+ + Bactoprenyl diphosphate in the cytosol. Di-trans-poly-cis-decaprenylcistransferase (EC 2.5.1.31), encoded by CP102279_1_1783.

Genes: CP102279_1_373, CP102279_1_1783

Subsystem: di-trans,poly-cis-undecaprenyl phosphate biosynthesis